EMBL GEMs Bacillus mycoides ATCC 6462: Glyoxylate and dicarboxylate metabolism
Organism: Bacillus mycoides ATCC 6462
3 reactions and 4 genes.
The model file names no subsystems; reactions are grouped by the subsystem or pathway that their identifiers have in BiGG, VMH, KEGG or MetaCyc, so a group may be only a fragment of its pathway.

- Glycolate + O2 → Glyoxylate + Hydrogen peroxide in the cytosol. Glycolate oxidase (EC 1.1.3.15), encoded by WP_002168855.1 or WP_033733717.1.
- Glyoxylate + H2O + NAD+ → 2 H+ + NADH + Oxalate in the cytosol. Glyoxylate oxidase, encoded by WP_002014355.1.
- Glycine + H2O + O2 → Glyoxylate + Hydrogen peroxide + Ammonium in the cytosol. Glycine oxidase (EC 1.4.3.19, 1.4.3.3), encoded by WP_033733791.1.

Genes: WP_002014355.1, WP_002168855.1, WP_033733717.1, WP_033733791.1